Antarctobacter_heliothermus (AuReMe/HoloInteract): lipid IVA biosynthesis (generic)
Organism: Antarctobacter heliothermus
5 reactions and 6 genes.
The model file names no subsystems; reactions are grouped by the subsystem or pathway that their identifiers have in BiGG, VMH, KEGG or MetaCyc, so a group may be only a fragment of its pathway.

reaction | equation | compartment | EC | gene rule | PMID
RXN-22480 | UDP-N-acetyl-α-D-glucosamine + a (3R)-3-hydroxyacyl-[acyl-carrier protein] -> UDP-3-O-[(3R)-3-hydroxyacyl]-N-acetyl-α-D-glucosamine + a soluble [acyl-carrier protein] | cytosol | - | BSI__Pflu_U_BE1__k141_123684_14 | -
RXN-22481 | UDP-3-O-[(3R)-3-hydroxyacyl]-N-acetyl-α-D-glucosamine + H2O -> UDP-3-O-[(3R)-3-hydroxyacyl]-α-D-glucosamine + acetate | cytosol | - | BSI__Pflu_U_BE1__k141_17666_2 | -
RXN-22482 | a (3R)-3-hydroxyacyl-[acyl-carrier protein] + UDP-3-O-[(3R)-3-hydroxyacyl]-α-D-glucosamine -> UDP-2-N,3-O-bis[(3R)-3-hydroxyacyl]-α-D-glucosamine + a soluble [acyl-carrier protein] + H+ | cytosol | - | BSI__Pflu_U_BE1__k141_33934_3 | -
RXN-22484 | a lipid X + UDP-2-N,3-O-bis[(3R)-3-hydroxyacyl]-α-D-glucosamine -> a lipid A disaccharide + UDP + H+ | cytosol | - | (BSI__Pflu_U_BE1__k141_61608_10) or (BSI__Pflu_U_BE1__k141_123684_16) | -
RXN-22485 | a lipid A disaccharide + ATP -> a lipid IVA + ADP + H+ | cytosol | - | BSI__Pflu_U_BE1__k141_143667_3 | -